One subsystem of CLaspsy62_BM7 (cristalzucsd/Liberibacter), a genome-scale metabolic model of an organism or community that the file does not name: 27 reactions and 20 genes.

1. L-ascorbate transport via PEP:Pyr PTS (periplasm)
   Phosphoenolpyruvate + L-Ascorbate -> Pyruvate + L-ascorbate-6-phosphate  (unknownCompartment1)
   Genes: (VBICanLib130745_0057 and VBICanLib130745_0056 and VBICanLib130745_1063 and VBICanLib130745_1063) or VBICanLib130745_1125

2. Butanesulfonate transport via ABC system (periplasm)
   ATP + H2O + Butanesulfonate -> H+ + ADP + Phosphate + Butanesulfonate  (unknownCompartment1)
   Genes: VBICanLib130745_0653 and VBICanLib130745_0652 and VBICanLib130745_0244

3. D-carnitine transport via ABC system (periplasm)
   ATP + H2O + D-Carnitine -> H+ + ADP + Phosphate + D-Carnitine  (unknownCompartment1)
   Genes: VBICanLib130745_0243 and VBICanLib130745_0244

4. Crotonobetaine transport via ABC system (periplasm)
   ATP + H2O + Crotonobetaine -> H+ + ADP + Phosphate + Crotonobetaine  (unknownCompartment1)
   Genes: VBICanLib130745_0262

5. L-glutamine transport via ABC system (periplasm), EC 3.6.3.21
   ATP + H2O + L-Glutamine -> H+ + ADP + Phosphate + L-Glutamine  (unknownCompartment1)
   Genes: VBICanLib130745_0841

6. KDO(2)-lipid IV A transport via ABC system (periplasm)
   ATP + H2O + KDO(2)-lipid IV(A) -> H+ + ADP + Phosphate + KDO(2)-lipid IV(A)  (unknownCompartment1)
   Genes: VBICanLib130745_0850

7. D-Malate transport via proton symport (2 H) (periplasm)
   2 H+ (h_p_u) + D-Malate (mal__D_p_u) -> 2 H+ (h_c_u) + D-Malate (mal__D_c_u)  (unknownCompartment1)
   Genes: VBICanLib130745_1069

8. Orotate transport via proton symport (2 H) (periplasm)
   2 H+ (h_p_u) + Orotate (orot_p_u) -> 2 H+ (h_c_u) + Orotate (orot_c_u)  (unknownCompartment1)
   Genes: VBICanLib130745_0490

9. Phosphatidate transport via ABC system (n-C12:0, periplasm)
   ATP + H2O + 1,2-didodecanoyl-sn-glycerol 3-phosphate -> H+ + ADP + Phosphate + 1,2-didodecanoyl-sn-glycerol 3-phosphate  (unknownCompartment1)
   Genes: VBICanLib130745_0624

10. Phosphatidate transport via ABC system (n-C14:0, periplasm)
   ATP + H2O + 1,2-ditetradecanoyl-sn-glycerol 3-phosphate -> H+ + ADP + Phosphate + 1,2-ditetradecanoyl-sn-glycerol 3-phosphate  (unknownCompartment1)
   Genes: VBICanLib130745_0850

11. Phosphatidate transport via ABC system (n-C14:1, periplasm)
   ATP + H2O + 1,2-ditetradec-7-enoyl-sn-glycerol 3-phosphate -> H+ + ADP + Phosphate + 1,2-ditetradec-7-enoyl-sn-glycerol 3-phosphate  (unknownCompartment1)
   Genes: VBICanLib130745_0297

12. Phosphatidate transport via ABC system (n-C16:0, periplasm)
   ATP + H2O + 1,2-dihexadecanoyl-sn-glycerol 3-phosphate -> H+ + ADP + Phosphate + 1,2-dihexadecanoyl-sn-glycerol 3-phosphate  (unknownCompartment1)
   Genes: VBICanLib130745_0081

13. Phosphatidate transport via ABC system (n-C16:1, periplasm)
   ATP + H2O + 1,2-dihexadec-9-enoyl-sn-glycerol 3-phosphate -> H+ + ADP + Phosphate + 1,2-dihexadec-9-enoyl-sn-glycerol 3-phosphate  (unknownCompartment1)
   Genes: VBICanLib130745_0081

14. Phosphatidate transport via ABC system (n-C18:0, periplasm)
   ATP + H2O + 1,2-dioctadecanoyl-sn-glycerol 3-phosphate -> H+ + ADP + Phosphate + 1,2-dioctadecanoyl-sn-glycerol 3-phosphate  (unknownCompartment1)
   Genes: VBICanLib130745_0081

15. Phosphatidate transport via ABC system (n-C18:1, periplasm)
   ATP + H2O + 1,2-dioctadec-11-enoyl-sn-glycerol 3-phosphate -> H+ + ADP + Phosphate + 1,2-dioctadec-11-enoyl-sn-glycerol 3-phosphate  (unknownCompartment1)
   Genes: VBICanLib130745_0081

16. Phosphatidylethanolamine transport via ABC system (n-C14:0, periplasm)
   ATP + H2O + Phosphatidylethanolamine (ditetradecanoyl, n-C14:0) -> H+ + ADP + Phosphate + Phosphatidylethanolamine (ditetradecanoyl, n-C14:0)  (unknownCompartment1)
   Genes: VBICanLib130745_1051

17. Phosphatidylethanolamine transport via ABC system (n-C14:1, periplasm)
   ATP + H2O + Phosphatidylethanolamine (ditetradec-7-enoyl, n-C14:1) -> H+ + ADP + Phosphate + Phosphatidylethanolamine (ditetradec-7-enoyl, n-C14:1)  (unknownCompartment1)
   Genes: VBICanLib130745_0850

18. Phosphatidylglycerol transport via ABC system (n-C12:0, periplasm)
   ATP + H2O + Phosphatidylglycerol (didodecanoyl, n-C12:0) -> H+ + ADP + Phosphate + Phosphatidylglycerol (didodecanoyl, n-C12:0)  (unknownCompartment1)
   Genes: VBICanLib130745_0081

19. Phosphatidylglycerol transport via ABC system (n-C14:0, periplasm)
   ATP + H2O + Phosphatidylglycerol (ditetradecanoyl, n-C14:0) -> H+ + ADP + Phosphate + Phosphatidylglycerol (ditetradecanoyl, n-C14:0)  (unknownCompartment1)
   Genes: VBICanLib130745_0081

20. Phosphatidylglycerol transport via ABC system (n-C14:1, periplasm)
   ATP + H2O + Phosphatidylglycerol (ditetradec-7-enoyl, n-C14:1) -> H+ + ADP + Phosphate + Phosphatidylglycerol (ditetradec-7-enoyl, n-C14:1)  (unknownCompartment1)
   Genes: VBICanLib130745_0081

21. Phosphatidylglycerol transport via ABC system (n-C16:0, periplasm)
   ATP + H2O + Phosphatidylglycerol (dihexadecanoyl, n-C16:0) -> H+ + ADP + Phosphate + Phosphatidylglycerol (dihexadecanoyl, n-C16:0)  (unknownCompartment1)
   Genes: VBICanLib130745_0081

22. Phosphatidylglycerol transport via ABC system (n-C16:1, periplasm)
   ATP + H2O + Phosphatidylglycerol (dihexadec-9-enoyl, n-C16:1) -> H+ + ADP + Phosphate + Phosphatidylglycerol (dihexadec-9-enoyl, n-C16:1)  (unknownCompartment1)
   Genes: VBICanLib130745_0081

23. Phosphatidylglycerol transport via ABC system (n-C18:0, periplasm)
   ATP + H2O + Phosphatidylglycerol (dioctadecanoyl, n-C18:0) -> H+ + ADP + Phosphate + Phosphatidylglycerol (dioctadecanoyl, n-C18:0)  (unknownCompartment1)
   Genes: VBICanLib130745_0081

24. Phosphatidylglycerol transport via ABC system (n-C18:1, periplasm)
   ATP + H2O + Phosphatidylglycerol (dioctadec-11-enoyl, n-C18:1) -> H+ + ADP + Phosphate + Phosphatidylglycerol (dioctadec-11-enoyl, n-C18:1)  (unknownCompartment1)
   Genes: VBICanLib130745_0081

25. Phosphatidylglycerophosphate transport via ABC system (n-C14:0, periplasm)
   ATP + H2O + Phosphatidylglycerophosphate (ditetradecanoyl, n-C14:0) -> H+ + ADP + Phosphate + Phosphatidylglycerophosphate (ditetradecanoyl, n-C14:0)  (unknownCompartment1)
   Genes: VBICanLib130745_0081

26. Phosphatidylglycerophosphate transport via ABC system (n-C14:1, periplasm)
   ATP + H2O + Phosphatidylglycerophosphate (ditetradec-7-enoyl, n-C14:1) -> H+ + ADP + Phosphate + Phosphatidylglycerophosphate (ditetradec-7-enoyl, n-C14:1)  (unknownCompartment1)
   Genes: VBICanLib130745_0709

27. Thiamine transport via ABC system (periplasm)
   ATP + H2O + Thiamin -> H+ + ADP + Phosphate + Thiamin  (unknownCompartment1)
   Genes: VBICanLib130745_0998 and VBICanLib130745_0999

Subsystem: Transport, Inner Membrane